One subsystem of KBase model GCF_001482365.1, a genome-scale metabolic model of Kocuria flava: 21 reactions and 22 genes.
The model file names no subsystems; reactions are grouped by the subsystem or pathway that their identifiers have in BiGG, VMH, KEGG or MetaCyc, so a group may be only a fragment of its pathway.

1. N2-Acetyl-L-ornithine:2-oxoglutarate aminotransferase, EC 2.6.1.11
   2-Oxoglutarate + N-Acetylornithine ⇌ L-Glutamate + 2-Acetamido-5-oxopentanoate  (cytosol)
   Genes: AS188_RS08625

2. ATP:L-glutamate 5-phosphotransferase, EC 2.7.2.11
   ATP + L-Glutamate ⇌ ADP + L-Glutamyl 5-phosphate  (cytosol)
   Genes: AS188_RS11880

3. L-glutamate-5-semialdehyde:NADP+ 5-oxidoreductase (phosphorylating), EC 1.2.1.41
   NADPH + H+ + L-Glutamyl 5-phosphate → NADP + Phosphate + L-Glutamate5-semialdehyde  (cytosol)
   Genes: AS188_RS11875

4. L-glutamate 5-semialdehyde dehydratase (spontaneous)
   L-Glutamate5-semialdehyde → H2O + H+ + 1-Pyrroline-5-carboxylate  (cytosol)

5. Proline dehydrogenase, EC 1.5.99.8
   FAD + L-Proline ⇌ FADH2 + 1-Pyrroline-5-carboxylate  (cytosol)
   Genes: AS188_RS00540 and AS188_RS01650

6. L-Proline:NADP+ 5-oxidoreductase, EC 1.5.1.2
   NADP + L-Proline ⇌ NADPH + 2 H+ + 1-Pyrroline-5-carboxylate  (cytosol)
   Genes: AS188_RS14630

7. L-Proline:NAD+ 5-oxidoreductase, EC 1.5.1.2
   NAD + L-Proline ⇌ NADH + 2 H+ + 1-Pyrroline-5-carboxylate  (cytosol)
   Genes: AS188_RS14630

8. L-Glutamate 5-semialdehyde:NAD+ oxidoreductase, EC 1.2.1.88, 1.5.1.12
   H2O + NAD + L-Glutamate5-semialdehyde → NADH + L-Glutamate + 2 H+  (cytosol)
   Genes: AS188_RS00540 and AS188_RS01650

9. Acetyl-CoA:L-glutamate N-acetyltransferase, EC 2.3.1.1
   Acetyl-CoA + L-Glutamate → CoA + H+ + N-Acetyl-L-glutamate  (cytosol)
   Genes: AS188_RS08615

10. N2-Acetyl-L-ornithine:L-glutamate N-acetyltransferase, EC 2.3.1.35
   L-Glutamate + N-Acetylornithine ⇌ Ornithine + N-Acetyl-L-glutamate  (cytosol)
   Genes: AS188_RS08615

11. L-ornithine ammonia-lyase (cyclizing; L-proline-forming), EC 4.3.1.12
   Ornithine → NH3 + L-Proline  (cytosol)
   Genes: AS188_RS07525

12. N2-Acetyl-L-ornithine amidohydrolase, EC 3.5.1.14, 3.5.1.16
   H2O + N-Acetylornithine ⇌ Acetate + Ornithine  (cytosol)
   Genes: AS188_RS01285

13. Carbamoyl-phosphate:L-ornithine carbamoyltransferase, EC 2.1.3.3
   Ornithine + Carbamoylphosphate → Phosphate + H+ + Citrulline  (cytosol)
   Genes: AS188_RS08630

14. L-ornithine carboxy-lyase (putrescine-forming), EC 4.1.1.17
   Ornithine + H+ → CO2 + Putrescine  (cytosol)

15. ATP:N-acetyl-L-glutamate 5-phosphotransferase, EC 2.7.2.8
   ATP + N-Acetyl-L-glutamate ⇌ ADP + n-acetylglutamyl-phosphate  (cytosol)
   Genes: AS188_RS08620

16. N-acetyl-L-glutamate-5-semialdehyde:NADP+ 5-oxidoreductase (phosphrylating), EC 1.2.1.38
   NADPH + H+ + n-acetylglutamyl-phosphate → NADP + Phosphate + 2-Acetamido-5-oxopentanoate  (cytosol)
   Genes: AS188_RS08610

17. 4-Guanidinobutanamide amidohydrolase, EC 3.5.1.4
   H2O + 4-Guanidinobutanamide → NH3 + 4-Guanidinobutanoate  (cytosol)
   Genes: AS188_RS01230

18. trans-4-Hydroxy-L-proline:(acceptor) oxidoreductase, EC 1.5.-.-
   FAD + trans-4-Hydroxy-L-proline ⇌ FADH2 + 3-Hydroxy-L-1-pyrroline-5-carboxylate  (cytosol)
   Genes: AS188_RS00540 and AS188_RS01650

19. 4-Aminobutyraldehyde:NAD+ oxidoreductase, EC 1.2.1.3
   H2O + NADP + 4-Aminobutanal → NADPH + 2 H+ + GABA  (cytosol)
   Genes: AS188_RS11615 and AS188_RS04315 and AS188_RS04780 and AS188_RS07995 and AS188_RS09870

20. 4-aminobutanal:NAD+ 1-oxidoreductase, EC 1.2.1.-, 1.2.1.19, 1.2.1.3
   H2O + NAD + 4-Aminobutanal → NADH + 2 H+ + GABA  (cytosol)
   Genes: (AS188_RS11615 and AS188_RS04315 and AS188_RS04780 and AS188_RS07995 and AS188_RS09870) or AS188_RS01805

21. Urea-1-carboxylate amidohydrolase, EC 3.5.1.54
   H2O + 3 H+ + Allophanate → 2 CO2 + 2 NH3  (cytosol)
   Genes: AS188_RS04525 and AS188_RS04210 and AS188_RS04205

Subsystem: Arginine and proline metabolism